# Benzoate degradation - Neisseria meningitidis WUE 2594 (serogroup A)
KEGG pathway nmw00362
Organism: Neisseria meningitidis WUE 2594 (serogroup A) (Prokaryotes > Bacteria > Betaproteobacteria > Neisseria)
Projected from a reference pathway through KEGG orthologs, so not all of it need apply to this organism.
Class: Metabolism > Xenobiotics biodegradation and metabolism

[Reactions]
* Cyclohexane-1-carboxylate => trans-4-Hydroxycyclohexanecarboxylate. Cyclohexane-1-carboxylate + 2 Reduced ferredoxin + Oxygen + 2 H+ <=> trans-4-Hydroxycyclohexanecarboxylate + 2 Oxidized ferredoxin + H2O (R13327, EC 1.14.15.40). Catalysed by ferredoxin, 2Fe-2S: fdx (NMAA_0900).
* 2-Hydroxymuconate <=> gamma-Oxalocrotonate (R03966, EC 5.3.2.6). Catalysed by 4-oxalocrotonate tautomerase: NMAA_1180.
